AGORA 1.03 Providencia rettgeri DSM 1131: Pyrimidine catabolism
Organism: Providencia rettgeri DSM 1131
14 reactions and 10 genes.

reaction | equation | compartment | EC | gene rule | PMID
Cytosine Deaminase | cytosine + Water + proton => Ammonium + uracil | cytosol | 3.5.4.1 | 521000.6.peg.457 | -
Pyrimidine-Nucleoside Phosphorylase (Uracil) | hydrogenphosphate + Uridine <=> alpha-D-Ribose 1-phosphate + uracil | cytosol | 2.4.2.2, 2.4.2.3 | 521000.6.peg.2682 | -
Dihydropyrimidinase (5, 6-Dihydrouracil) | 5,6-dihydrouracil + Water => N-carbamoyl-beta-alaninate + proton | cytosol | 3.5.2.2 | 521000.6.peg.3802 | -
Dihydropyrimidinase (Dihydrothymine) | 5,6-dihydrothymine + Water => 3-Ureidoisobutyrate + proton | cytosol | 3.5.2.2 | 521000.6.peg.3802 | -
DUTP Diphosphatase | dUTP + Water => dUMP + proton + Diphosphate | cytosol | 3.6.1.-, 3.6.1.23, 3.6.1.9 | 521000.6.peg.1618 | -
5-Nucleotidase (dUMP) | dUMP + Water => Deoxyuridine + hydrogenphosphate | cytosol | 3.1.3.5, 3.1.3.89 | (521000.6.peg.1012 and 521000.6.peg.2582) or 521000.6.peg.1129 or 521000.6.peg.2127 | -
5-Methylcytosine aminohydrolase | 5-Methylcytosine + Water + proton => Ammonium + Thymine | cytosol | - | 521000.6.peg.457 | -
Thymidine Phosphorylase | hydrogenphosphate + Thymidine <=> 2-Deoxy-D-ribose 1-phosphate + Thymine | cytosol | 2.4.2.2, 2.4.2.4 | 521000.6.peg.4266 | -
5-Nucleotidase (UMP) | Water + UMP => hydrogenphosphate + Uridine | cytosol | 3.1.3.5 | 521000.6.peg.1129 or 521000.6.peg.2127 or 521000.6.peg.2582 | -
5-Nucleotidase (dCMP) | dCMP + Water => Deoxycytidine + hydrogenphosphate | cytosol | 3.1.3.5, 3.1.3.89 | 521000.6.peg.1129 or 521000.6.peg.2127 or 521000.6.peg.2582 | -
Deoxycytidine Deaminase | Deoxycytidine + Water + proton => Deoxyuridine + Ammonium | cytosol | 3.5.4.5 | 521000.6.peg.3211 | -
5-Nucleotidase (CMP) | CMP + Water => Cytidine + hydrogenphosphate | cytosol | 3.1.3.5, 3.1.3.91 | 521000.6.peg.1129 or 521000.6.peg.2127 or 521000.6.peg.2582 | -
Cytidine Deaminase | Cytidine + Water + proton => Ammonium + Uridine | cytosol | 3.5.4.5 | 521000.6.peg.3211 | -
5-Nucleotidase (dTMP) | dTMP + Water => hydrogenphosphate + Thymidine | cytosol | 3.1.3.35, 3.1.3.5, 3.1.3.89 | 521000.6.peg.1129 or 521000.6.peg.2127 or 521000.6.peg.2582 | -

Genes: 521000.6.peg.457, 521000.6.peg.3211, 521000.6.peg.3802, 521000.6.peg.1618, 521000.6.peg.1012, 521000.6.peg.2582, 521000.6.peg.1129, 521000.6.peg.2127, 521000.6.peg.2682, 521000.6.peg.4266